Pathway: Oxidative phosphorylation - Burkholderia thailandensis MSMB59
KEGG pathway btv00190
Organism: Burkholderia thailandensis MSMB59 (Prokaryotes > Bacteria > Betaproteobacteria > Burkholderia)
Derived from the reference map by orthology, which does not show that the pathway is active here.
Only part of this genome's gene assignments is listed here.
Class: Metabolism > Energy metabolism

Reactions:
Succinate + Quinone => Fumarate + Hydroquinone. Quinone + Succinate <=> Hydroquinone + Fumarate (R02164, EC 1.3.5.1). Catalysed by succinate dehydrogenase flavoprotein subunit: sdhA (BTHA_4431); succinate dehydrogenase iron-sulfur subunit: BTHA_4726; succinate dehydrogenase cytochrome b subunit: sdhC (BTHA_4433); succinate dehydrogenase membrane anchor subunit: sdhD (BTHA_4432).
Ubiquinone + NADH + H+ => Ubiquinol + NAD+. Ubiquinone + NADH + H+ + 4 H+ <=> Ubiquinol + NAD+ + 4 H+ (R11945, EC 7.1.1.2). Catalysed by NADH-quinone oxidoreductase subunit A: BTHA_2850; NADH-quinone oxidoreductase subunit B: BTHA_2849; NADH-quinone oxidoreductase subunit C: nuoC (BTHA_2848); NADH-quinone oxidoreductase subunit D: nuoD (BTHA_2847); NADH-quinone oxidoreductase subunit E: nuoE (BTHA_2846); NADH-quinone oxidoreductase subunit F: nuoF (BTHA_2845); NADH-quinone oxidoreductase subunit G: nuoG (BTHA_2844); NADH-quinone oxidoreductase subunit H: BTHA_2843; NADH-quinone oxidoreductase subunit I: BTHA_2842; NADH-quinone oxidoreductase subunit J: BTHA_2841; NADH-quinone oxidoreductase subunit K: BTHA_2840; NADH-quinone oxidoreductase subunit L: BTHA_2839; NADH-quinone oxidoreductase subunit M: BTHA_2838; NADH-quinone oxidoreductase subunit N: BTHA_2837.

Other genes on the map:
BTHA_3578: cytochrome c oxidase cbb3-type subunit I [K00404; EC 7.1.1.9]
BTHA_3577: cytochrome c oxidase cbb3-type subunit II [K00405]
petA (BTHA_767): ubiquinol-cytochrome c reductase iron-sulfur subunit [K00411; EC 7.1.1.8]
BTHA_768: ubiquinol-cytochrome c reductase cytochrome b subunit [K00412]
BTHA_769: ubiquinol-cytochrome c reductase cytochrome c1 subunit [K00413]
cydA (BTHA_3528): cytochrome bd ubiquinol oxidase subunit I [K00425; EC 7.1.1.7]
BTHA_5323: cytochrome bd ubiquinol oxidase subunit I [K00425; EC 7.1.1.7]
cydB (BTHA_3529): cytochrome bd ubiquinol oxidase subunit II [K00426; EC 7.1.1.7]
cydB (BTHA_5322): cytochrome bd ubiquinol oxidase subunit II [K00426; EC 7.1.1.7]
ppk1 (BTHA_2601): polyphosphate kinase [K00937; EC 2.7.4.1]
BTHA_3031: inorganic pyrophosphatase [K01507; EC 3.6.1.1]
BTHA_3836: H+-transporting ATPase [K01535; EC 7.1.2.1]
atpB (BTHA_385): F-type H+-transporting ATPase subunit a [K02108]
BTHA_4666: F-type H+-transporting ATPase subunit a [K02108]
atpF (BTHA_383): F-type H+-transporting ATPase subunit b [K02109]
BTHA_4664: F-type H+-transporting ATPase subunit b [K02109]
atpE (BTHA_384): F-type H+-transporting ATPase subunit c [K02110]
atpE (BTHA_4665): F-type H+-transporting ATPase subunit c [K02110]
atpA (BTHA_381): F-type H+/Na+-transporting ATPase subunit alpha [K02111; EC 7.1.2.2, 7.2.2.1]
atpA (BTHA_4663): F-type H+/Na+-transporting ATPase subunit alpha [K02111; EC 7.1.2.2, 7.2.2.1]
atpD (BTHA_379): F-type H+/Na+-transporting ATPase subunit beta [K02112; EC 7.1.2.2, 7.2.2.1]
atpD (BTHA_4670): F-type H+/Na+-transporting ATPase subunit beta [K02112; EC 7.1.2.2, 7.2.2.1]
atpH (BTHA_382): F-type H+-transporting ATPase subunit delta [K02113]
atpC (BTHA_378): F-type H+-transporting ATPase subunit epsilon [K02114]
BTHA_4669: F-type H+-transporting ATPase subunit epsilon [K02114]
atpG (BTHA_380): F-type H+-transporting ATPase subunit gamma [K02115]
BTHA_4662: F-type H+-transporting ATPase subunit gamma [K02115]
cyoE (BTHA_3548): heme o synthase [K02257; EC 2.5.1.141]
BTHA_5: cytochrome c oxidase assembly protein subunit 11 [K02258]
BTHA_3549: heme a synthase [K02259; EC 1.17.99.9]
BTHA_2794: cytochrome c oxidase subunit I [K02274; EC 7.1.1.9]
ctaD (BTHA_6): cytochrome c oxidase subunit I [K02274; EC 7.1.1.9]
BTHA_3: cytochrome c oxidase subunit III [K02276; EC 7.1.1.9]
cyoA (BTHA_1583): cytochrome o ubiquinol oxidase subunit II [K02297; EC 7.1.1.3]
cyoA (BTHA_4613): cytochrome o ubiquinol oxidase subunit II [K02297; EC 7.1.1.3]
cyoB (BTHA_1582): cytochrome o ubiquinol oxidase subunit I [K02298; EC 7.1.1.3]
cyoB (BTHA_4612): cytochrome o ubiquinol oxidase subunit I [K02298; EC 7.1.1.3]
cyoC (BTHA_1581): cytochrome o ubiquinol oxidase subunit III [K02299]
cyoC (BTHA_4611): cytochrome o ubiquinol oxidase subunit III [K02299]
cyoD (BTHA_1580): cytochrome o ubiquinol oxidase subunit IV [K02300]
cyoD (BTHA_4610): cytochrome o ubiquinol oxidase subunit IV [K02300]
BTHA_4484: NADH:quinone reductase (non-electrogenic) [K03885; EC 1.6.5.9]
cyt (BTHA_3082): cytochrome c [K08738]
BTHA_4635: cytochrome c [K08738]
pH_c-552 (BTHA_615): cytochrome c [K08738]
ppk2 (BTHA_4009): polyphosphate kinase [K22468; EC 2.7.4.34]

Modules complete in this genome:
NADH:quinone oxidoreductase, prokaryotes (M00144)
Succinate dehydrogenase, prokaryotes (M00149)
Cytochrome bc1 complex respiratory unit (M00151)
Cytochrome c oxidase, prokaryotes (M00155)
Cytochrome o ubiquinol oxidase (M00417)
F-type ATPase, prokaryotes and chloroplasts (M00157)
